Biosynthesis of secondary metabolites - Methylomarinovum tepidoasis (part 1 of 2)
KEGG pathway meiy01110
Organism: Methylomarinovum tepidoasis (Prokaryotes > Bacteria > other Gammaproteobacteria > Methylomarinovum)
Genes are placed on KEGG's reference pathway by orthology. The organism may not use every step.
Only part of this genome's gene assignments is listed here.
Class: Pathway map

## Valine/isoleucine biosynthesis, pyruvate => valine / 2-oxobutanoate => isoleucine (module M00019, complete in this genome)
(1) Pyruvate <=> (S)-2-Acetolactate. (S)-2-Acetolactate + CO2 <=> 2 Pyruvate (R00226, EC 2.2.1.6). Catalysed by acetolactate synthase I/II/III large subunit: MIN45_P0661; acetolactate synthase I/III small subunit: MIN45_P0660.
(2) (S)-2-Acetolactate <=> 3-Hydroxy-3-methyl-2-oxobutanoic acid (R05071, EC 1.1.1.86). Catalysed by ketol-acid reductoisomerase: MIN45_P0659.
(3) 3-Hydroxy-3-methyl-2-oxobutanoic acid <=> (R)-2,3-Dihydroxy-3-methylbutanoate. (R)-2,3-Dihydroxy-3-methylbutanoate + NADP+ <=> 3-Hydroxy-3-methyl-2-oxobutanoic acid + NADPH + H+ (R04440, EC 1.1.1.86). Catalysed by ketol-acid reductoisomerase: MIN45_P0659.
Alternative to steps 2-3: (S)-2-Acetolactate => (R)-2,3-Dihydroxy-3-methylbutanoate. (R)-2,3-Dihydroxy-3-methylbutanoate + NADP+ <=> (S)-2-Acetolactate + NADPH + H+ (R04439, EC 1.1.1.86). Catalysed by ketol-acid reductoisomerase: MIN45_P0659.
(4) (R)-2,3-Dihydroxy-3-methylbutanoate <=> 3-Methyl-2-oxobutanoic acid. (R)-2,3-Dihydroxy-3-methylbutanoate <=> 3-Methyl-2-oxobutanoic acid + H2O (R04441, EC 4.2.1.9). Catalysed by dihydroxy-acid dehydratase: MIN45_P1374.
(5) 3-Methyl-2-oxobutanoic acid <=> L-Valine. L-Valine + 2-Oxoglutarate <=> 3-Methyl-2-oxobutanoic acid + L-Glutamate (R01214, EC 2.6.1.42). Catalysed by branched-chain amino acid aminotransferase: MIN45_P1922.
(6) New starting compound: 2-Oxobutanoate <=> (S)-2-Aceto-2-hydroxybutanoate. Pyruvate + 2-Oxobutanoate <=> (S)-2-Aceto-2-hydroxybutanoate + CO2 (R08648, EC 2.2.1.6). Catalysed by acetolactate synthase I/II/III large subunit: MIN45_P0661; acetolactate synthase I/III small subunit: MIN45_P0660.
(7) (S)-2-Aceto-2-hydroxybutanoate <=> (R)-3-Hydroxy-3-methyl-2-oxopentanoate (R05069, EC 1.1.1.86). Catalysed by ketol-acid reductoisomerase: MIN45_P0659.
(8) (R)-3-Hydroxy-3-methyl-2-oxopentanoate <=> (R)-2,3-Dihydroxy-3-methylpentanoate. (R)-2,3-Dihydroxy-3-methylpentanoate + NADP+ <=> (R)-3-Hydroxy-3-methyl-2-oxopentanoate + NADPH + H+ (R05068, EC 1.1.1.86). Catalysed by ketol-acid reductoisomerase: MIN45_P0659.
(9) (R)-2,3-Dihydroxy-3-methylpentanoate <=> (S)-3-Methyl-2-oxopentanoic acid. (R)-2,3-Dihydroxy-3-methylpentanoate <=> (S)-3-Methyl-2-oxopentanoic acid + H2O (R05070, EC 4.2.1.9). Catalysed by dihydroxy-acid dehydratase: MIN45_P1374.
(10) (S)-3-Methyl-2-oxopentanoic acid <=> L-Isoleucine. L-Isoleucine + 2-Oxoglutarate <=> (S)-3-Methyl-2-oxopentanoic acid + L-Glutamate (R02199, EC 2.6.1.42). Catalysed by branched-chain amino acid aminotransferase: MIN45_P1922.

## Histidine biosynthesis, PRPP => histidine (module M00026, complete in this genome)
(1) 5-Phospho-alpha-D-ribose 1-diphosphate <=> 1-(5-Phospho-D-ribosyl)-ATP. 1-(5-Phospho-D-ribosyl)-ATP + Diphosphate <=> ATP + 5-Phospho-alpha-D-ribose 1-diphosphate (R01071, EC 2.4.2.17). Catalysed by ATP phosphoribosyltransferase: MIN45_P1266.
(2) 1-(5-Phospho-D-ribosyl)-ATP <=> Phosphoribosyl-AMP. 1-(5-Phospho-D-ribosyl)-ATP + H2O <=> Phosphoribosyl-AMP + Diphosphate (R04035, EC 3.6.1.31). Catalysed by phosphoribosyl-ATP pyrophosphohydrolase: MIN45_P2120.
(3) Phosphoribosyl-AMP <=> 5-(5-Phospho-D-ribosylaminoformimino)-1-(5-phosphoribosyl)-imidazole-4-carboxamide. Phosphoribosyl-AMP + H2O <=> 5-(5-Phospho-D-ribosylaminoformimino)-1-(5-phosphoribosyl)-imidazole-4-carboxamide (R04037, EC 3.5.4.19). Catalysed by phosphoribosyl-AMP cyclohydrolase: MIN45_P2121.
(4) 5-(5-Phospho-D-ribosylaminoformimino)-1-(5-phosphoribosyl)-imidazole-4-carboxamide <=> N-(5'-Phospho-D-1'-ribulosylformimino)-5-amino-1-(5''-phospho-D-ribosyl)-4-imidazolecarboxamide (R04640, EC 5.3.1.16). Catalysed by phosphoribosylformimino-5-aminoimidazole carboxamide ribotide isomerase: MIN45_P1845, MIN45_P2123.
(5) N-(5'-Phospho-D-1'-ribulosylformimino)-5-amino-1-(5''-phospho-D-ribosyl)-4-imidazolecarboxamide <=> D-erythro-1-(Imidazol-4-yl)glycerol 3-phosphate. N-(5'-Phospho-D-1'-ribulosylformimino)-5-amino-1-(5''-phospho-D-ribosyl)-4-imidazolecarboxamide + L-Glutamine <=> D-erythro-1-(Imidazol-4-yl)glycerol 3-phosphate + 1-(5'-Phosphoribosyl)-5-amino-4-imidazolecarboxamide + L-Glutamate (R04558, EC 4.3.2.10). Catalysed by imidazole glycerol-phosphate synthase subunit HisF: MIN45_P2122; imidazole glycerol-phosphate synthase subunit HisH: MIN45_P2124.
(6) D-erythro-1-(Imidazol-4-yl)glycerol 3-phosphate <=> 3-(Imidazol-4-yl)-2-oxopropyl phosphate. D-erythro-1-(Imidazol-4-yl)glycerol 3-phosphate <=> 3-(Imidazol-4-yl)-2-oxopropyl phosphate + H2O (R03457, EC 4.2.1.19). Catalysed by imidazoleglycerol-phosphate dehydratase: MIN45_P2125.
(7) 3-(Imidazol-4-yl)-2-oxopropyl phosphate <=> L-Histidinol phosphate. L-Histidinol phosphate + 2-Oxoglutarate <=> 3-(Imidazol-4-yl)-2-oxopropyl phosphate + L-Glutamate (R03243, EC 2.6.1.9). Catalysed by histidinol-phosphate aminotransferase: MIN45_P1264, MIN45_P1554.
(8) L-Histidinol phosphate <=> L-Histidinol. Reaction R03013.
(9) L-Histidinol <=> L-Histidinal. L-Histidinol + NAD+ <=> L-Histidinal + NADH + H+ (R03012, EC 1.1.1.23). Catalysed by histidinol dehydrogenase: MIN45_P1265.
(10) L-Histidinal <=> L-Histidine. L-Histidinal + H2O + NAD+ <=> L-Histidine + NADH + H+ (R01163, EC 1.1.1.23). Catalysed by histidinol dehydrogenase: MIN45_P1265.

## Heme biosynthesis, plants and bacteria, glutamate => heme (module M00121, complete in this genome)
(1) L-Glutamate <=> L-Glutamyl-tRNA(Glu). tRNA(Glu) + L-Glutamate + ATP <=> L-Glutamyl-tRNA(Glu) + Diphosphate + AMP (R05578, EC 6.1.1.17). Catalysed by glutamyl-tRNA synthetase: MIN45_P0003.
(2) L-Glutamyl-tRNA(Glu) <=> (S)-4-Amino-5-oxopentanoate. L-Glutamyl-tRNA(Glu) + NADPH + H+ <=> (S)-4-Amino-5-oxopentanoate + tRNA(Glu) + NADP+ (R04109, EC 1.2.1.70). Catalysed by glutamyl-tRNA reductase: MIN45_P1155.
(3) (S)-4-Amino-5-oxopentanoate <=> 5-Aminolevulinate. 5-Aminolevulinate <=> (S)-4-Amino-5-oxopentanoate (R02272, EC 5.4.3.8). Catalysed by glutamate-1-semialdehyde 2,1-aminomutase: MIN45_P1757.
(4) 5-Aminolevulinate <=> Porphobilinogen. 2 5-Aminolevulinate <=> Porphobilinogen + 2 H2O (R00036, EC 4.2.1.24). Catalysed by porphobilinogen synthase: MIN45_P0700.
(5) Porphobilinogen <=> Hydroxymethylbilane. 4 Porphobilinogen + H2O <=> Hydroxymethylbilane + 4 Ammonia (R00084, EC 2.5.1.61). Catalysed by hydroxymethylbilane synthase: MIN45_P1079.
(6) Hydroxymethylbilane <=> Uroporphyrinogen III. Hydroxymethylbilane <=> Uroporphyrinogen III + H2O (R03165, EC 4.2.1.75). Catalysed by uroporphyrinogen-III synthase: MIN45_P1080; uroporphyrinogen III methyltransferase / synthase: MIN45_P1081.
(7) Uroporphyrinogen III <=> Coproporphyrinogen III. Uroporphyrinogen III <=> Coproporphyrinogen III + 4 CO2 (R03197, EC 4.1.1.37). Catalysed by uroporphyrinogen decarboxylase: MIN45_P0501.
(8) Coproporphyrinogen III <=> Protoporphyrinogen IX. Coproporphyrinogen III + Oxygen <=> Protoporphyrinogen IX + 2 CO2 + 2 H2O (R03220, EC 1.3.3.3). Catalysed by coproporphyrinogen III oxidase: MIN45_P0702.
(9) Protoporphyrinogen IX => Protoporphyrin. Reaction R03222 or R09489 or R12605.
(10) Protoporphyrin <=> Heme. Protoporphyrin + Fe2+ <=> Heme + 2 H+ (R00310, EC 4.98.1.1). Catalysed by protoporphyrin/coproporphyrin ferrochelatase: MIN45_P2220.

## Siroheme biosynthesis, glutamyl-tRNA => siroheme (module M00846, complete in this genome)
(1) L-Glutamyl-tRNA(Glu) <=> (S)-4-Amino-5-oxopentanoate. Reaction R04109 (MIN45_P1155), as in step 2 of module M00121.
(2) (S)-4-Amino-5-oxopentanoate <=> 5-Aminolevulinate. Reaction R02272 (MIN45_P1757), as in step 3 of module M00121.
(3) 5-Aminolevulinate <=> Porphobilinogen. Reaction R00036 (MIN45_P0700), as in step 4 of module M00121.
(4) Porphobilinogen <=> Hydroxymethylbilane. Reaction R00084 (MIN45_P1079), as in step 5 of module M00121.
(5) Hydroxymethylbilane <=> Uroporphyrinogen III. Reaction R03165 (MIN45_P1080, MIN45_P1081), as in step 6 of module M00121.
(6) Uroporphyrinogen III <=> Precorrin 2. 2 S-Adenosyl-L-methionine + Uroporphyrinogen III <=> 2 S-Adenosyl-L-homocysteine + Precorrin 2 (R03194, EC 2.1.1.107). Catalysed by uroporphyrin-III C-methyltransferase / precorrin-2 dehydrogenase / sirohydrochlorin ferrochelatase: MIN45_P1366; uroporphyrinogen III methyltransferase / synthase: MIN45_P1081.
(7) Precorrin 2 <=> Sirohydrochlorin. Precorrin 2 + NAD+ <=> Sirohydrochlorin + NADH + H+ (R03947, EC 1.3.1.76). Catalysed by uroporphyrin-III C-methyltransferase / precorrin-2 dehydrogenase / sirohydrochlorin ferrochelatase: MIN45_P1366.
(8) Sirohydrochlorin <=> Siroheme. Siroheme + 2 H+ <=> Fe2+ + Sirohydrochlorin (R02864, EC 4.99.1.4). Catalysed by uroporphyrin-III C-methyltransferase / precorrin-2 dehydrogenase / sirohydrochlorin ferrochelatase: MIN45_P1366.

## Shikimate pathway, phosphoenolpyruvate + erythrose-4P => chorismate (module M00022, complete in this genome)
(1) Phosphoenolpyruvate + D-Erythrose 4-phosphate <=> 2-Dehydro-3-deoxy-D-arabino-heptonate 7-phosphate. Phosphoenolpyruvate + D-Erythrose 4-phosphate + H2O <=> 2-Dehydro-3-deoxy-D-arabino-heptonate 7-phosphate + Orthophosphate (R01826, EC 2.5.1.54). Catalysed by 3-deoxy-7-phosphoheptulonate synthase: MIN45_P1755.
(2) 2-Dehydro-3-deoxy-D-arabino-heptonate 7-phosphate <=> 3-Dehydroquinate. 2-Dehydro-3-deoxy-D-arabino-heptonate 7-phosphate <=> 3-Dehydroquinate + Orthophosphate (R03083, EC 4.2.3.4). Catalysed by 3-dehydroquinate synthase: MIN45_P0503.
(3) 3-Dehydroquinate <=> 3-Dehydroshikimate. 3-Dehydroquinate <=> 3-Dehydroshikimate + H2O (R03084, EC 4.2.1.10). Catalysed by 3-dehydroquinate dehydratase II: MIN45_P0362.
(4) 3-Dehydroshikimate <=> Shikimate. Shikimate + NADP+ <=> 3-Dehydroshikimate + NADPH + H+ (R02413, EC 1.1.1.25). Catalysed by shikimate dehydrogenase: MIN45_P0698.
(5) Shikimate <=> Shikimate 3-phosphate. ATP + Shikimate <=> ADP + Shikimate 3-phosphate (R02412, EC 2.7.1.71). Catalysed by shikimate kinase: MIN45_P0505.
(6) Shikimate 3-phosphate <=> 5-O-(1-Carboxyvinyl)-3-phosphoshikimate. Phosphoenolpyruvate + Shikimate 3-phosphate <=> Orthophosphate + 5-O-(1-Carboxyvinyl)-3-phosphoshikimate (R03460, EC 2.5.1.19). Catalysed by 3-phosphoshikimate 1-carboxyvinyltransferase: MIN45_P1556.
(7) 5-O-(1-Carboxyvinyl)-3-phosphoshikimate <=> Chorismate. 5-O-(1-Carboxyvinyl)-3-phosphoshikimate <=> Chorismate + Orthophosphate (R01714, EC 4.2.3.5). Catalysed by chorismate synthase: MIN45_P1740.

## Tryptophan biosynthesis, chorismate => tryptophan (module M00023, complete in this genome)
(1) Chorismate <=> Anthranilate. Chorismate + Ammonia <=> Anthranilate + Pyruvate + H2O (R00985, EC 4.1.3.27). Catalysed by anthranilate synthase component I: MIN45_P1815; anthranilate synthase component II: MIN45_P1816. Alternatively: Chorismate + L-Glutamine <=> Anthranilate + Pyruvate + L-Glutamate (R00986, EC 4.1.3.27). Catalysed by anthranilate synthase component I: MIN45_P1815; anthranilate synthase component II: MIN45_P1816.
(2) Anthranilate <=> N-(5-Phospho-D-ribosyl)anthranilate. N-(5-Phospho-D-ribosyl)anthranilate + Diphosphate <=> Anthranilate + 5-Phospho-alpha-D-ribose 1-diphosphate (R01073, EC 2.4.2.18). Catalysed by anthranilate phosphoribosyltransferase: MIN45_P1817.
(3) N-(5-Phospho-D-ribosyl)anthranilate <=> 1-(2-Carboxyphenylamino)-1-deoxy-D-ribulose 5-phosphate (R03509, EC 5.3.1.24). Catalysed by phosphoribosylanthranilate isomerase: MIN45_P2333.
(4) 1-(2-Carboxyphenylamino)-1-deoxy-D-ribulose 5-phosphate <=> Indoleglycerol phosphate. 1-(2-Carboxyphenylamino)-1-deoxy-D-ribulose 5-phosphate <=> Indoleglycerol phosphate + CO2 + H2O (R03508, EC 4.1.1.48). Catalysed by indole-3-glycerol phosphate synthase: MIN45_P1818.
(5) Indoleglycerol phosphate <=> L-Tryptophan. L-Serine + Indoleglycerol phosphate <=> L-Tryptophan + D-Glyceraldehyde 3-phosphate + H2O (R02722, EC 4.2.1.20). Catalysed by tryptophan synthase alpha chain: MIN45_P2331; tryptophan synthase beta chain: MIN45_P2332.

## Pantothenate biosynthesis, valine/L-aspartate => pantothenate (module M00119, complete in this genome)
(1) L-Valine <=> 3-Methyl-2-oxobutanoic acid. Reaction R01214 (MIN45_P1922), as in step 5 of module M00019.
(2) 3-Methyl-2-oxobutanoic acid <=> 2-Dehydropantoate. 5,10-Methylenetetrahydrofolate + 3-Methyl-2-oxobutanoic acid + H2O <=> Tetrahydrofolate + 2-Dehydropantoate (R01226, EC 2.1.2.11). Catalysed by 3-methyl-2-oxobutanoate hydroxymethyltransferase: MIN45_P1647.
(3) 2-Dehydropantoate <=> (R)-Pantoate. (R)-Pantoate + NADP+ <=> 2-Dehydropantoate + NADPH + H+ (R02472, EC 1.1.1.169). Catalysed by 2-dehydropantoate 2-reductase: MIN45_P1045.
(4) New starting compound: L-Aspartate <=> beta-Alanine. L-Aspartate <=> beta-Alanine + CO2 (R00489, EC 4.1.1.11). Catalysed by aspartate 1-decarboxylase: MIN45_P1273.
(5) (R)-Pantoate + beta-Alanine <=> Pantothenate. ATP + (R)-Pantoate + beta-Alanine <=> AMP + Diphosphate + Pantothenate (R02473, EC 6.3.2.1). Catalysed by pantoate--beta-alanine ligase: MIN45_P1649.

## Leucine biosynthesis, 2-oxoisovalerate => 2-oxoisocaproate (module M00432, complete in this genome)
(1) 3-Methyl-2-oxobutanoic acid + Acetyl-CoA <=> alpha-Isopropylmalate. alpha-Isopropylmalate + CoA <=> Acetyl-CoA + 3-Methyl-2-oxobutanoic acid + H2O (R01213, EC 2.3.3.13). Catalysed by 2-isopropylmalate synthase: MIN45_P0609.
(2) alpha-Isopropylmalate <=> (2R,3S)-3-Isopropylmalate. alpha-Isopropylmalate <=> 2-Isopropylmaleate + H2O (R03968, EC 4.2.1.33). Catalysed by 3-isopropylmalate/(R)-2-methylmalate dehydratase large subunit: MIN45_P1562; 3-isopropylmalate/(R)-2-methylmalate dehydratase small subunit: MIN45_P1563. Then: (2R,3S)-3-Isopropylmalate <=> 2-Isopropylmaleate + H2O (R04001, EC 4.2.1.33). Catalysed by 3-isopropylmalate/(R)-2-methylmalate dehydratase large subunit: MIN45_P1562; 3-isopropylmalate/(R)-2-methylmalate dehydratase small subunit: MIN45_P1563.
(3) (2R,3S)-3-Isopropylmalate => 4-Methyl-2-oxopentanoate. (2R,3S)-3-Isopropylmalate + NAD+ <=> (2S)-2-Isopropyl-3-oxosuccinate + NADH + H+ (R04426, EC 1.1.1.85). Catalysed by 3-isopropylmalate dehydrogenase: MIN45_P1564. Then: 4-Methyl-2-oxopentanoate + CO2 <=> (2S)-2-Isopropyl-3-oxosuccinate (R01652). Non-enzymatic.

## dTDP-L-Rha biosynthesis, Glc-1P => dTDP-L-Rha (module M00793, complete in this genome)
(1) D-Glucose 1-phosphate <=> dTDP-glucose. dTTP + D-Glucose 1-phosphate <=> Diphosphate + dTDP-glucose (R02328, EC 2.7.7.24). Catalysed by glucose-1-phosphate thymidylyltransferase: MIN45_P2305.
(2) dTDP-glucose <=> dTDP-4-oxo-6-deoxy-D-glucose. dTDP-glucose <=> dTDP-4-oxo-6-deoxy-D-glucose + H2O (R06513, EC 4.2.1.46). Catalysed by dTDP-glucose 4,6-dehydratase: MIN45_P2304.
(3) dTDP-4-oxo-6-deoxy-D-glucose <=> dTDP-4-dehydro-beta-L-rhamnose (R06514, EC 5.1.3.13). Catalysed by dTDP-4-dehydrorhamnose 3,5-epimerase: MIN45_P2308.
(4) dTDP-4-dehydro-beta-L-rhamnose <=> dTDP-L-rhamnose. dTDP-L-rhamnose + NADP+ <=> dTDP-4-dehydro-beta-L-rhamnose + NADPH + H+ (R02777, EC 1.1.1.133). Catalysed by dTDP-4-dehydrorhamnose reductase: MIN45_P2309.

## Riboflavin biosynthesis, plants and bacteria, GTP => riboflavin/FMN/FAD (module M00125, partly present)
(1) GTP <=> 2,5-Diamino-6-(5-phospho-D-ribosylamino)pyrimidin-4(3H)-one. GTP + 4 H2O <=> Formate + 2,5-Diamino-6-(5-phospho-D-ribosylamino)pyrimidin-4(3H)-one + 2 Orthophosphate (R00425, EC 3.5.4.25). Catalysed by 3,4-dihydroxy 2-butanone 4-phosphate synthase / GTP cyclohydrolase II: MIN45_P1976.
(2) 2,5-Diamino-6-(5-phospho-D-ribosylamino)pyrimidin-4(3H)-one <=> 5-Amino-6-(5'-phosphoribosylamino)uracil. 2,5-Diamino-6-(5-phospho-D-ribosylamino)pyrimidin-4(3H)-one + H2O <=> 5-Amino-6-(5'-phosphoribosylamino)uracil + Ammonia (R03459, EC 3.5.4.26). Catalysed by diaminohydroxyphosphoribosylaminopyrimidine deaminase / 5-amino-6-(5-phosphoribosylamino)uracil reductase: MIN45_P1979.
(3) 5-Amino-6-(5'-phosphoribosylamino)uracil <=> 5-Amino-6-(5'-phospho-D-ribitylamino)uracil. 5-Amino-6-(5'-phospho-D-ribitylamino)uracil + NADP+ <=> 5-Amino-6-(5'-phosphoribosylamino)uracil + NADPH + H+ (R03458, EC 1.1.1.193). Catalysed by diaminohydroxyphosphoribosylaminopyrimidine deaminase / 5-amino-6-(5-phosphoribosylamino)uracil reductase: MIN45_P1979.
(4) 5-Amino-6-(5'-phospho-D-ribitylamino)uracil <=> 5-Amino-6-(1-D-ribitylamino)uracil. Reaction R07280.
(5) New starting compound: D-Ribulose 5-phosphate <=> L-3,4-Dihydroxybutan-2-one 4-phosphate. D-Ribulose 5-phosphate <=> L-3,4-Dihydroxybutan-2-one 4-phosphate + Formate (R07281, EC 4.1.99.12). Catalysed by 3,4-dihydroxy 2-butanone 4-phosphate synthase / GTP cyclohydrolase II: MIN45_P1976.
(6) 5-Amino-6-(1-D-ribitylamino)uracil + L-3,4-Dihydroxybutan-2-one 4-phosphate <=> 6,7-Dimethyl-8-(D-ribityl)lumazine. 5-Amino-6-(1-D-ribitylamino)uracil + L-3,4-Dihydroxybutan-2-one 4-phosphate <=> 6,7-Dimethyl-8-(D-ribityl)lumazine + 2 H2O + Orthophosphate (R04457, EC 2.5.1.78). Catalysed by 6,7-dimethyl-8-ribityllumazine synthase: MIN45_P1975.
(7) 6,7-Dimethyl-8-(D-ribityl)lumazine <=> Riboflavin. 2 6,7-Dimethyl-8-(D-ribityl)lumazine <=> Riboflavin + 5-Amino-6-(1-D-ribitylamino)uracil (R00066, EC 2.5.1.9). Catalysed by riboflavin synthase: MIN45_P1978.
(8) Riboflavin <=> FMN. ATP + Riboflavin <=> ADP + FMN (R00549, EC 2.7.1.26). Catalysed by riboflavin kinase / FMN adenylyltransferase: MIN45_P0112.
(9) FMN <=> FAD. ATP + FMN <=> Diphosphate + FAD (R00161, EC 2.7.7.2). Catalysed by riboflavin kinase / FMN adenylyltransferase: MIN45_P0112.

## C5 isoprenoid biosynthesis, non-mevalonate pathway (module M00096, partly present)
(1) D-Glyceraldehyde 3-phosphate + Pyruvate <=> 1-Deoxy-D-xylulose 5-phosphate. Pyruvate + D-Glyceraldehyde 3-phosphate <=> 1-Deoxy-D-xylulose 5-phosphate + CO2 (R05636, EC 2.2.1.7). Catalysed by 1-deoxy-D-xylulose-5-phosphate synthase: MIN45_P1537.
(2) 1-Deoxy-D-xylulose 5-phosphate <=> 2-C-Methyl-D-erythritol 4-phosphate. 2-C-Methyl-D-erythritol 4-phosphate + NADP+ <=> 1-Deoxy-D-xylulose 5-phosphate + NADPH + H+ (R05688, EC 1.1.1.267). Catalysed by 1-deoxy-D-xylulose-5-phosphate reductoisomerase: MIN45_P0597.
(3) 2-C-Methyl-D-erythritol 4-phosphate <=> 4-(Cytidine 5'-diphospho)-2-C-methyl-D-erythritol. 2-C-Methyl-D-erythritol 4-phosphate + CTP <=> 4-(Cytidine 5'-diphospho)-2-C-methyl-D-erythritol + Diphosphate (R05633, EC 2.7.7.60). Catalysed by 2-C-methyl-D-erythritol 4-phosphate cytidylyltransferase: MIN45_P0166.
(4) 4-(Cytidine 5'-diphospho)-2-C-methyl-D-erythritol <=> 2-Phospho-4-(cytidine 5'-diphospho)-2-C-methyl-D-erythritol. 4-(Cytidine 5'-diphospho)-2-C-methyl-D-erythritol + ATP <=> 2-Phospho-4-(cytidine 5'-diphospho)-2-C-methyl-D-erythritol + ADP (R05634, EC 2.7.1.148). Catalysed by 4-diphosphocytidyl-2-C-methyl-D-erythritol kinase: MIN45_P1158.
(5) 2-Phospho-4-(cytidine 5'-diphospho)-2-C-methyl-D-erythritol <=> 2-C-Methyl-D-erythritol 2,4-cyclodiphosphate. 2-Phospho-4-(cytidine 5'-diphospho)-2-C-methyl-D-erythritol <=> 2-C-Methyl-D-erythritol 2,4-cyclodiphosphate + CMP (R05637, EC 4.6.1.12). Catalysed by 2-C-methyl-D-erythritol 2,4-cyclodiphosphate synthase: MIN45_P0165.
(6) 2-C-Methyl-D-erythritol 2,4-cyclodiphosphate <=> 1-Hydroxy-2-methyl-2-butenyl 4-diphosphate. 2-C-Methyl-D-erythritol 2,4-cyclodiphosphate + 2 Reduced ferredoxin <=> 1-Hydroxy-2-methyl-2-butenyl 4-diphosphate + H2O + 2 Oxidized ferredoxin (R08689, EC 1.17.7.1). Catalysed by (E)-4-hydroxy-3-methylbut-2-enyl-diphosphate synthase: MIN45_P2326. Alternatively: 1-Hydroxy-2-methyl-2-butenyl 4-diphosphate + H2O + Oxidized flavodoxin <=> 2-C-Methyl-D-erythritol 2,4-cyclodiphosphate + Reduced flavodoxin (R10859, EC 1.17.7.3). Catalysed by (E)-4-hydroxy-3-methylbut-2-enyl-diphosphate synthase: MIN45_P2326.
(7) 1-Hydroxy-2-methyl-2-butenyl 4-diphosphate <=> Isopentenyl diphosphate. 1-Hydroxy-2-methyl-2-butenyl 4-diphosphate + 2 Reduced ferredoxin + 2 H+ <=> Isopentenyl diphosphate + 2 Oxidized ferredoxin + H2O (R05884, EC 1.17.7.4). Catalysed by 4-hydroxy-3-methylbut-2-en-1-yl diphosphate reductase: MIN45_P0465.
(8) Isopentenyl diphosphate <=> Dimethylallyl diphosphate. Reaction R01123.

## Lysine biosynthesis, DAP aminotransferase pathway, aspartate => lysine (module M00527, partly present)
(1) L-Aspartate <=> 4-Phospho-L-aspartate. ATP + L-Aspartate <=> ADP + 4-Phospho-L-aspartate (R00480, EC 2.7.2.4). Catalysed by aspartate kinase: MIN45_P0580.
(2) 4-Phospho-L-aspartate <=> L-Aspartate 4-semialdehyde. L-Aspartate 4-semialdehyde + Orthophosphate + NADP+ <=> 4-Phospho-L-aspartate + NADPH + H+ (R02291, EC 1.2.1.11). Catalysed by aspartate-semialdehyde dehydrogenase: MIN45_P1565.
(3) L-Aspartate 4-semialdehyde <=> (2S,4S)-4-Hydroxy-2,3,4,5-tetrahydrodipicolinate. L-Aspartate 4-semialdehyde + Pyruvate <=> (2S,4S)-4-Hydroxy-2,3,4,5-tetrahydrodipicolinate + H2O (R10147, EC 4.3.3.7). Catalysed by 4-hydroxy-tetrahydrodipicolinate synthase: MIN45_P0544.
(4) (2S,4S)-4-Hydroxy-2,3,4,5-tetrahydrodipicolinate <=> 2,3,4,5-Tetrahydrodipicolinate. 2,3,4,5-Tetrahydrodipicolinate + NAD+ + H2O <=> (2S,4S)-4-Hydroxy-2,3,4,5-tetrahydrodipicolinate + NADH + H+ (R04198, EC 1.17.1.8). Catalysed by 4-hydroxy-tetrahydrodipicolinate reductase: MIN45_P0981. Alternatively: 2,3,4,5-Tetrahydrodipicolinate + NADP+ + H2O <=> (2S,4S)-4-Hydroxy-2,3,4,5-tetrahydrodipicolinate + NADPH + H+ (R04199, EC 1.17.1.8). Catalysed by 4-hydroxy-tetrahydrodipicolinate reductase: MIN45_P0981.
(5) 2,3,4,5-Tetrahydrodipicolinate <=> LL-2,6-Diaminoheptanedioate. Reaction R07613.
(6) LL-2,6-Diaminoheptanedioate <=> meso-2,6-Diaminoheptanedioate (R02735, EC 5.1.1.7). Catalysed by diaminopimelate epimerase: MIN45_P2290.
(7) meso-2,6-Diaminoheptanedioate <=> L-Lysine. meso-2,6-Diaminoheptanedioate <=> L-Lysine + CO2 (R00451, EC 4.1.1.20). Catalysed by diaminopimelate decarboxylase: MIN45_P2291.

## Ubiquinone biosynthesis, prokaryotes, chorismate (+ polyprenyl-PP) => ubiquinol (module M00117, partly present)
(1) Chorismate <=> 4-Hydroxybenzoate. 4-Hydroxybenzoate + Pyruvate <=> Chorismate (R01302, EC 4.1.3.40). Catalysed by chorismate lyase: MIN45_P1685.
(2) 4-Hydroxybenzoate + all-trans-Polyprenyl diphosphate <=> 4-Hydroxy-3-polyprenylbenzoate. all-trans-Polyprenyl diphosphate + 4-Hydroxybenzoate <=> 4-Hydroxy-3-polyprenylbenzoate + Diphosphate (R05000, EC 2.5.1.39). Catalysed by 4-hydroxybenzoate polyprenyltransferase: MIN45_P1688.
(3) 4-Hydroxy-3-polyprenylbenzoate <=> 2-Polyprenylphenol. 2-Polyprenylphenol + CO2 <=> 4-Hydroxy-3-polyprenylbenzoate (R04985, EC 4.1.1.98). Catalysed by 4-hydroxy-3-polyprenylbenzoate decarboxylase: MIN45_P1083; flavin prenyltransferase: MIN45_P1394.
(4) 2-Polyprenylphenol <=> 2-Polyprenyl-6-hydroxyphenol. Reaction R08768.
(5) 2-Polyprenyl-6-hydroxyphenol <=> 2-Polyprenyl-6-methoxyphenol. 2-Polyprenyl-6-hydroxyphenol + S-Adenosyl-L-methionine <=> 2-Polyprenyl-6-methoxyphenol + S-Adenosyl-L-homocysteine (R08769, EC 2.1.1.222). Catalysed by 2-polyprenyl-6-hydroxyphenyl methylase / 3-demethylubiquinone-9 3-methyltransferase: MIN45_P0753.
(6) 2-Polyprenyl-6-methoxyphenol <=> 2-Methoxy-6-all-trans-polyprenyl-1,4-benzoquinol. Reaction R12658.
(7) 2-Methoxy-6-all-trans-polyprenyl-1,4-benzoquinol <=> 5-Methoxy-2-methyl-3-(all-trans-polyprenyl)benzene-1,4-diol. S-Adenosyl-L-methionine + 2-Methoxy-6-all-trans-polyprenyl-1,4-benzoquinol <=> S-Adenosyl-L-homocysteine + 5-Methoxy-2-methyl-3-(all-trans-polyprenyl)benzene-1,4-diol (R09737, EC 2.1.1.201). Catalysed by demethylmenaquinone methyltransferase / 2-methoxy-6-polyprenyl-1,4-benzoquinol methylase: MIN45_P0331.
(8) 5-Methoxy-2-methyl-3-(all-trans-polyprenyl)benzene-1,4-diol <=> 3-Demethylubiquinol. 5-Methoxy-2-methyl-3-(all-trans-polyprenyl)benzene-1,4-diol + Reduced acceptor + Oxygen <=> 3-Demethylubiquinol + Acceptor + H2O (R12067, EC 1.14.99.60). Catalysed by 3-demethoxyubiquinol 3-hydroxylase: MIN45_P0557.
(9) 3-Demethylubiquinol <=> Ubiquinol. S-Adenosyl-L-methionine + 3-Demethylubiquinol <=> S-Adenosyl-L-homocysteine + Ubiquinol (R12657, EC 2.1.1.64). Catalysed by 2-polyprenyl-6-hydroxyphenyl methylase / 3-demethylubiquinone-9 3-methyltransferase: MIN45_P0753.

## Threonine biosynthesis, aspartate => homoserine => threonine (module M00018, partly present)
(1) L-Aspartate <=> 4-Phospho-L-aspartate. Reaction R00480 (MIN45_P0580), as in step 1 of module M00527.
(2) 4-Phospho-L-aspartate <=> L-Aspartate 4-semialdehyde. Reaction R02291 (MIN45_P1565), as in step 2 of module M00527.
(3) L-Aspartate 4-semialdehyde <=> L-Homoserine. L-Homoserine + NAD+ <=> L-Aspartate 4-semialdehyde + NADH + H+ (R01773, EC 1.1.1.3). Catalysed by homoserine dehydrogenase: MIN45_P1383. Alternatively: L-Homoserine + NADP+ <=> L-Aspartate 4-semialdehyde + NADPH + H+ (R01775, EC 1.1.1.3). Catalysed by homoserine dehydrogenase: MIN45_P1383.
(4) L-Homoserine <=> O-Phospho-L-homoserine. Reaction R01771.
(5) O-Phospho-L-homoserine <=> L-Threonine. O-Phospho-L-homoserine + H2O <=> L-Threonine + Orthophosphate (R01466, EC 4.2.3.1). Catalysed by threonine synthase: MIN45_P1384.

## Ornithine-ammonia cycle (module M00978, partly present)
(1) Ammonia <=> L-Glutamine. ATP + L-Glutamate + Ammonia <=> ADP + Orthophosphate + L-Glutamine (R00253, EC 6.3.1.2). Catalysed by glutamine synthetase: MIN45_P0403.
(2) L-Glutamine <=> Carbamoyl phosphate. 2 ATP + L-Glutamine + HCO3- + H2O <=> 2 ADP + Orthophosphate + L-Glutamate + Carbamoyl phosphate (R00575, EC 6.3.5.5). Catalysed by carbamoyl-phosphate synthase large subunit: MIN45_P0987; carbamoyl-phosphate synthase small subunit: MIN45_P0986.
(3) Carbamoyl phosphate <=> L-Citrulline. Carbamoyl phosphate + L-Ornithine <=> Orthophosphate + L-Citrulline (R01398, EC 2.1.3.3). Catalysed by ornithine carbamoyltransferase: MIN45_P1376.
(4) L-Citrulline <=> N-(L-Arginino)succinate. ATP + L-Citrulline + L-Aspartate <=> AMP + Diphosphate + N-(L-Arginino)succinate (R01954, EC 6.3.4.5). Catalysed by argininosuccinate synthase: MIN45_P0524.
(5) N-(L-Arginino)succinate <=> L-Arginine. N-(L-Arginino)succinate <=> Fumarate + L-Arginine (R01086, EC 4.3.2.1). Catalysed by argininosuccinate lyase: MIN45_P0844.
(6) L-Arginine <=> CO2 + Ammonia. Reaction R13308.

## Glyoxylate cycle (module M00012, partly present)
(1) Acetyl-CoA + Oxaloacetate <=> Citrate. Citrate + CoA <=> Acetyl-CoA + H2O + Oxaloacetate (R00351, EC 2.3.3.1). Catalysed by citrate synthase: MIN45_P1390, MIN45_P2147.
(2) Citrate <=> cis-Aconitate. Citrate <=> cis-Aconitate + H2O (R01325, EC 4.2.1.3). Catalysed by aconitate hydratase: MIN45_P1752.
(3) cis-Aconitate <=> Isocitrate. Isocitrate <=> cis-Aconitate + H2O (R01900, EC 4.2.1.3). Catalysed by aconitate hydratase: MIN45_P1752.
(4) Isocitrate <=> Glyoxylate. Reaction R00479.
(5) Acetyl-CoA + Glyoxylate => (S)-Malate. Reaction R00472 or R00473 then R10612.
(6) (S)-Malate <=> Oxaloacetate. (S)-Malate + NAD+ <=> Oxaloacetate + NADH + H+ (R00342, EC 1.1.1.37). Catalysed by malate dehydrogenase: MIN45_P0471.

## Trehalose biosynthesis, D-glucose-1P => trehalose (module M00565, partly present)
(1) D-Glucose 1-phosphate <=> ADP-glucose. ATP + D-Glucose 1-phosphate <=> Diphosphate + ADP-glucose (R00948, EC 2.7.7.27). Catalysed by glucose-1-phosphate adenylyltransferase: MIN45_P1346.
(2) ADP-glucose <=> Amylose. ADP-glucose + Amylose <=> ADP + Amylose (R02421, EC 2.4.1.21). Catalysed by starch synthase: MIN45_P1344.
(3) Amylose <=> Starch (R02110, EC 2.4.1.18). Catalysed by 1,4-alpha-glucan branching enzyme: MIN45_P1345.
(4) Starch <=> Maltodextrin. Starch + n H2O <=> (n+1) Maltodextrin (R11261, EC 3.2.1.68). Catalysed by isoamylase: MIN45_P1676.
(5) Maltodextrin <=> 1-alpha-D-[(1->4)-alpha-D-Glucosyl](n-1)-alpha-D-glucopyranoside. Reaction R01824.
(6) 1-alpha-D-[(1->4)-alpha-D-Glucosyl](n-1)-alpha-D-glucopyranoside <=> alpha,alpha-Trehalose. Reaction R11256.

## C10-C20 isoprenoid biosynthesis, bacteria (module M00364, partly present)
(1) Dimethylallyl diphosphate + Isopentenyl diphosphate <=> Geranyl diphosphate. Dimethylallyl diphosphate + Isopentenyl diphosphate <=> Diphosphate + Geranyl diphosphate (R01658, EC 2.5.1.1). Catalysed by geranylgeranyl diphosphate synthase, type II: MIN45_P1040.
(2) Geranyl diphosphate + Isopentenyl diphosphate <=> trans,trans-Farnesyl diphosphate. Geranyl diphosphate + Isopentenyl diphosphate <=> Diphosphate + trans,trans-Farnesyl diphosphate (R02003, EC 2.5.1.10). Catalysed by geranylgeranyl diphosphate synthase, type II: MIN45_P1040.
(3) trans,trans-Farnesyl diphosphate + Isopentenyl diphosphate <=> Geranylgeranyl diphosphate. trans,trans-Farnesyl diphosphate + Isopentenyl diphosphate <=> Diphosphate + Geranylgeranyl diphosphate (R02061, EC 2.5.1.29). Catalysed by geranylgeranyl diphosphate synthase, type II: MIN45_P1040.

## Further reactions
trans,trans-Farnesyl diphosphate <=> Presqualene diphosphate. 2 trans,trans-Farnesyl diphosphate <=> Diphosphate + Presqualene diphosphate (R00702, EC 2.5.1.96). Catalysed by 4,4'-diapophytoene synthase: MIN45_P1533.
trans-Anhydromevalonate 5-phosphate <=> Isopentenyl phosphate. trans-Anhydromevalonate 5-phosphate <=> Isopentenyl phosphate + CO2 (R12895, EC 4.1.1.126). Catalysed by flavin prenyltransferase: MIN45_P1394.
Glycolate + Oxygen <=> Glyoxylate + Hydrogen peroxide (R00475, EC 1.1.3.15). Catalysed by glycolate dehydrogenase FAD-linked subunit: MIN45_P1660; glycolate dehydrogenase FAD-binding subunit: MIN45_P1661; glycolate dehydrogenase iron-sulfur subunit: MIN45_P1662.
Glyoxylate + L-Glutamate <=> 2-Oxoglutarate + Glycine. Glycine + 2-Oxoglutarate <=> Glyoxylate + L-Glutamate (R00372, EC 2.6.1.44). Catalysed by alanine-glyoxylate transaminase / serine-glyoxylate transaminase / serine-pyruvate transaminase: MIN45_P0574.
Glycine <=> L-Serine. 5,10-Methylenetetrahydrofolate + Glycine + H2O <=> Tetrahydrofolate + L-Serine (R00945, EC 2.1.2.1). Catalysed by glycine hydroxymethyltransferase: MIN45_P1981.
L-Serine + Glyoxylate <=> Hydroxypyruvate + Glycine (R00588, EC 2.6.1.45). Catalysed by alanine-glyoxylate transaminase / serine-glyoxylate transaminase / serine-pyruvate transaminase: MIN45_P0574.
D-Glycerate <=> 3-Phospho-D-glycerate. ATP + D-Glycerate <=> ADP + 3-Phospho-D-glycerate (R01514, EC 2.7.1.31). Catalysed by D-glycerate 3-kinase: MIN45_P0576.
Glycine <=> Ammonia. Glycine + Tetrahydrofolate + NAD+ <=> 5,10-Methylenetetrahydrofolate + Ammonia + CO2 + NADH + H+ (R01221, EC 1.4.1.27). Catalysed by dihydrolipoyl dehydrogenase: MIN45_P1454.
Demethylmenaquinol <=> Menaquinol. Demethylmenaquinol + S-Adenosyl-L-methionine <=> Menaquinol + S-Adenosyl-L-homocysteine (R09736, EC 2.1.1.163). Catalysed by demethylmenaquinone methyltransferase / 2-methoxy-6-polyprenyl-1,4-benzoquinol methylase: MIN45_P0331.
D-Fructose 6-phosphate <=> D-Mannose 6-phosphate. D-Mannose 6-phosphate <=> D-Fructose 6-phosphate (R00772, EC 5.3.1.8). Catalysed by mannose-6-phosphate isomerase: MIN45_P0380; mannose-1-phosphate guanylyltransferase / mannose-6-phosphate isomerase: MIN45_P1898.
D-Mannose 6-phosphate <=> D-Mannose 1-phosphate (R01818, EC 5.4.2.8). Catalysed by phosphomannomutase: MIN45_P1122; phosphomannomutase / phosphoglucomutase: MIN45_P0257.
